One subsystem of Lactobacillus agilis strain UMNLA1 (Tjmoutinho/Lactobacillus), a genome-scale metabolic model of Ligilactobacillus agilis: 6 reactions and 4 genes.
The model file names no subsystems; reactions are grouped by the subsystem or pathway that their identifiers have in BiGG, VMH, KEGG or MetaCyc, so a group may be only a fragment of its pathway.

reaction | equation | compartment | EC | gene rule | PMID
chenodeoxycholoyltaurine amidohydrolase | H2O + Taurochenodeoxycholate <=> Taurine + Chenodiol | cytosol | 3.5.1.24, 3.5.1.74 | 1601_._14_._peg_._176 or 1601_._14_._peg_._761 | -
Taurocholate amidohydrolase | H2O + Taurocholate <=> Taurine + Cholate | cytosol | 3.5.1.24 | 1601_._14_._peg_._176 or 1601_._14_._peg_._761 | -
Glycocholate amidohydrolase | H2O + Glycocholate <=> Glycine + Cholate | cytosol | 3.5.1.24 | 1601_._14_._peg_._176 or 1601_._14_._peg_._761 | -
Glycochenodeoxycholate amidohydrolase | H2O + Glycochenodeoxycholate <=> Glycine + Chenodiol | cytosol | 3.5.1.24 | 1601_._14_._peg_._176 or 1601_._14_._peg_._761 | -
3alpha,7alpha,12alpha-trihydroxy-5beta-cholanoyl-CoA:propanoyl-CoA C-acyltransferase | Propionyl-CoA + Choloyl-CoA <=> CoA + 3alpha,7alpha,12alpha-Trihydroxy-5beta-24-oxocholestanoyl-CoA | cytosol | 2.3.1.176 | 1601_._14_._peg_._1150 or 1601_._14_._peg_._629 | -
Propanoyl-CoA:acetyl-CoA C-acyltransferase | Propionyl-CoA + Chenodeoxycholoyl-CoA <=> CoA + 3alpha,7alpha-Dihydroxy-5beta-24-oxocholestanoyl-CoA | cytosol | 2.3.1.176 | 1601_._14_._peg_._1150 or 1601_._14_._peg_._629 | -

Genes: 1601_._14_._peg_._176, 1601_._14_._peg_._761, 1601_._14_._peg_._1150, 1601_._14_._peg_._629

Subsystem: Primary bile acid biosynthesis